CHCC5614 (Chrats-Melkonian/mi_cheese): Butanoate metabolism
Organism: an organism or community that the file does not name
6 reactions and 3 genes.
The model file names no subsystems; reactions are grouped by the subsystem or pathway that their identifiers have in BiGG, VMH, KEGG or MetaCyc, so a group may be only a fragment of its pathway.

1. R R  butanediol dehydrogenase, EC 1.1.1.4
   Nicotinamide adenine dinucleotide + R R 2 3 Butanediol ⇌ H+ + Nicotinamide adenine dinucleotide - reduced + R Acetoin  (cytosol)
   Genes: CHCC5614_ID_37_74

2. Acetoin dehydrogenase, EC 1.1.1.303
   Nicotinamide adenine dinucleotide + R Acetoin → H+ + Nicotinamide adenine dinucleotide - reduced + Diacetyl  (cytosol)
   Genes: CHCC5614_ID_37_73

3. Acetoin dehydrogenase
   Nicotinamide adenine dinucleotide phosphate + R Acetoin → H+ + Nicotinamide adenine dinucleotide phosphate - reduced + Diacetyl  (cytosol)
   Genes: CHCC5614_ID_37_73

4. Butyrate kinase, EC 2.7.2.7
   ATP + Butyrate (n-C4:0) → ADP + Butanoyl phosphate  (cytosol)

5. Phosphate butyryltransferase, EC 2.3.1.19
   Butanoyl-CoA + Phosphate ⇌ Coenzyme A + Butanoyl phosphate  (cytosol)
   Genes: CHCC5614_ID_28_12

6. HCO3 equilibration reaction, EC 4.2.1.1
   CO2 + H2O ⇌ H+ + Bicarbonate  (cytosol)
   Genes: none (spontaneous)